cardiolipin biosynthesis I in an organism or community that the file does not name
Subsystem of bin_133 (David-Lee86/min-com-choc), a genome-scale metabolic model of an organism or community that the file does not name. It holds 3 reactions and 2 genes.

1. 3-phosphatidyl-1'-glycerol-3'-phosphate synthase (PHOSPHAGLYPSYN-RXN)
   a CDP-diacylglycerol + sn-glycerol 3-phosphate -> CMP + a phosphatidylglycerophosphate + H+  (cytosol)
   Genes: bin_133_contig2_50049_50585_+

2. PGP phosphatase (PGPPHOSPHA-RXN)
   a phosphatidylglycerophosphate + H2O -> a phosphatidylglycerol + phosphate  (cytosol)

3. cardiolipin synthase (CARDIOLIPSYN-RXN)
   2 a phosphatidylglycerol -> a cardiolipin + glycerol  (cytosol)
   Genes: bin_133_contig2_44964_46421_+